Listeria_grayi_DSM_20601 (opencobra/cobratoolbox): Glycerophospholipid metabolism
Organism: Listeria grayi DSM 20601
89 reactions and 17 genes.

- CoA + 14-methyl-hexa-decanoyl-ACP <-> acyl carrier protein + fa12coa,Anteiso-C17:0 CoA Anteisoheptadecanoyl-CoA in the cytosol. 14-methyl-hexa-decanoyl-ACP[acyl-carrier-protein] transferase, encoded by 525367.9.peg.1095.
- 2-methylbutanoyl-CoA(4-) + acyl carrier protein <-> CoA + 2-methylbutanoyl-ACP,2-methylbutyryl-ACP in the cytosol. 2-methylbutanoyl-CoA[acyl-carrier-protein] transferase, encoded by 525367.9.peg.1095.
- CoA + 12-methyl-tetra-decanoyl-ACP <-> acyl carrier protein + fa4coa,Anteiso-C15:0 CoA Anteisopentadecanoyl-CoA in the cytosol. 12-methyl-tetra-decanoyl-ACP[acyl-carrier-protein] transferase, encoded by 525367.9.peg.1095.
- acyl carrier protein + isobutyryl-CoA(4-) <-> CoA + 2-methylpropionyl-ACP,isobutyryl-ACP in the cytosol. 2-methylpropionyl-CoA[acyl-carrier-protein] transferase, encoded by 525367.9.peg.1095.
- CoA + 14-methyl-pentadecanoyl-ACP <-> acyl carrier protein + fa6coa,Iso-C16:0 CoA Isohexadecanoyl-CoA in the cytosol. 14-methyl-pentadecanoyl-ACP[acyl-carrier-protein] transferase, encoded by 525367.9.peg.1095.
- CoA + 15-methyl-hexa-decanoyl-ACP <-> acyl carrier protein + fa11coa, Iso-C17:0 CoA Isoheptadecanoyl-CoA in the cytosol. 15-methyl-hexa-decanoyl-ACP[acyl-carrier-protein] transferase, encoded by 525367.9.peg.1095.
- CoA + 13-methyl-tetra-decanoyl-ACP <-> acyl carrier protein + fa3coa,Iso-C15:0 CoA Isopentadecanoyl-CoA in the cytosol. 13-methyl-tetra-decanoyl-ACP[acyl-carrier-protein] transferase, encoded by 525367.9.peg.1095.
- CoA + 12-methyl-tridecanoyl-ACP <-> acyl carrier protein + fa1coa,Iso-C14:0 CoA Isotetradecanoyl-CoA in the cytosol. 12-methyl-tridecanoyl-ACP[acyl-carrier-protein] transferase, encoded by 525367.9.peg.1095.
- acyl carrier protein + Isovaleryl-CoA <-> CoA + 3-methylbutanoyl-ACP,isovaleryl-ACP in the cytosol. 3-methylbutanoyl-CoA[acyl-carrier-protein] transferase, encoded by 525367.9.peg.1095.
- CoA + Palmitoyl-ACP (n-C16:0ACP) <-> acyl carrier protein + Palmitoyl-CoA (n-C16:0CoA) in the cytosol. hexadecanoyl-ACP[acyl-carrier-protein] transferase, encoded by 525367.9.peg.1095.
- CoA + Octadecanoyl-ACP (n-C18:0ACP) <-> acyl carrier protein + Stearoyl-CoA (n-C18:0CoA) in the cytosol. stearyl-ACP[acyl-carrier-protein] transferase, encoded by 525367.9.peg.1095.
- CoA + Myristoyl-ACP (n-C14:0ACP) <-> acyl carrier protein + Tetradecanoyl-CoA (n-C14:0CoA) in the cytosol. tetradecanoyl-ACP[acyl-carrier-protein] transferase, encoded by 525367.9.peg.1095.
- Tetradecanoyl-CoA (n-C14:0CoA) + 1-tetradecanoyl-sn-glycerol 3-phosphate -> CoA + 1,2-ditetradecanoyl-sn-glycerol 3-phosphate in the cytosol. myristoyl-1-acylglycerol-3-phosphate O-acyltransferase, encoded by 525367.9.peg.225.
- H+ + 1,2-ditetradecanoyl-sn-glycerol 3-phosphate + CTP -> Diphosphate + CDP-1,2-ditetradecanoylglycerol in the cytosol. CDP-diacylglycerol synthetase (n-C14:0) (EC 2.7.7.41), encoded by 525367.9.peg.587.
- CDP-1,2-ditetradecanoylglycerol + Glycerol 3-phosphate -> H+ + CMP + Phosphatidylglycerophosphate (ditetradecanoyl, n-C14:0) in the cytosol. Phosphatidylglycerol synthase (n-C14:0), encoded by 525367.9.peg.508.
- Stearoyl-CoA (n-C18:0CoA) + 1-octadecanoyl-sn-glycerol 3-phosphate -> CoA + 1,2-dioctadecanoyl-sn-glycerol 3-phosphate in the cytosol. stearoyl-1-acylglycerol-3-phosphate O-acyltransferase, encoded by 525367.9.peg.225.
- H+ + 1,2-dioctadecanoyl-sn-glycerol 3-phosphate + CTP -> Diphosphate + CDP-1,2-dioctadecanoylglycerol in the cytosol. CDP-diacylglycerol synthetase (n-C18:0) (EC 2.7.7.41), encoded by 525367.9.peg.587.
- CDP-1,2-dioctadecanoylglycerol + Glycerol 3-phosphate -> H+ + CMP + Phosphatidylglycerophosphate (dioctadecanoyl, n-C18:0) in the cytosol. Phosphatidylglycerol synthase (n-C18:0) (EC 2.7.8.5), encoded by 525367.9.peg.508.
- Palmitoyl-CoA (n-C16:0CoA) + 1-hexadecanoyl-sn-glycerol 3-phosphate -> CoA + 1,2-dihexadecanoyl-sn-glycerol 3-phosphate in the cytosol. palmitoyl-1-acylglycerol-3-phosphate O-acyltransferase, encoded by 525367.9.peg.225.
- H+ + 1,2-dihexadecanoyl-sn-glycerol 3-phosphate + CTP -> Diphosphate + CDP-1,2-dihexadecanoylglycerol in the cytosol. CDP-diacylglycerol synthetase (n-C16:0) (EC 2.7.7.41), encoded by 525367.9.peg.587.
- CDP-1,2-dihexadecanoylglycerol + Glycerol 3-phosphate -> H+ + CMP + Phosphatidylglycerophosphate (dihexadecanoyl, n-C16:0) in the cytosol. Phosphatidylglycerol synthase (n-C16:0) (EC 2.7.8.5), encoded by 525367.9.peg.508.
- fa1coa,Iso-C14:0 CoA Isotetradecanoyl-CoA + 1-isotetradecanoyl-sn-glycerol 3-phosphate (12-methyl-tridecanoyl, iso-C14) -> H+ + CoA + 1,2-diisotetradecanoyl-sn-glycerol 3-phosphate (12-methyl-tridecanoyl, iso-C14) in the cytosol. isotetradecanoyl-1-acylglycerol-3-phosphate O-acyltransferase, encoded by 525367.9.peg.225.
- H+ + 1,2-diisotetradecanoyl-sn-glycerol 3-phosphate (12-methyl-tridecanoyl, iso-C14) + CTP -> Diphosphate + CDP-1,2-diisotetradecanoylglycerol (12-methyl-tridecanoyl, iso-C14) in the cytosol. isotetradecanoyl-phosphatidate cytidylyltransferase, encoded by 525367.9.peg.587.
- CDP-1,2-diisotetradecanoylglycerol (12-methyl-tridecanoyl, iso-C14) + Glycerol 3-phosphate -> H+ + CMP + Phosphatidylglycerophosphate (12-methyltridecanoyl, iso-C14) in the cytosol. isotetradecanoyl-CDPdiacylglycerolsn-glycerol-3-phosphate 3-phosphatidyltransferase, encoded by 525367.9.peg.508.
- H+ + fa1coa,Iso-C14:0 CoA Isotetradecanoyl-CoA + Glycerol 3-phosphate -> CoA + 1-isotetradecanoyl-sn-glycerol 3-phosphate (12-methyl-tridecanoyl, iso-C14) in the cytosol. isotetradecanoyl-glycerol-3-phosphate O-acyltransferase, encoded by 525367.9.peg.1093 and 525367.9.peg.1094 and 525367.9.peg.197.
- fa3coa,Iso-C15:0 CoA Isopentadecanoyl-CoA + 1-isopentadecanoyl-sn-glycerol 3-phosphate (13-methyl-tetradecanoyl, iso-C15) -> H+ + CoA + 1,2-diisopentadecanoyl-sn-glycerol 3-phosphate (13-methyl-tetradecanoyl, iso-C15) in the cytosol. isopentadecanoyl-1-acylglycerol-3-phosphate O-acyltransferase, encoded by 525367.9.peg.225.
- H+ + 1,2-diisopentadecanoyl-sn-glycerol 3-phosphate (13-methyl-tetradecanoyl, iso-C15) + CTP -> Diphosphate + CDP-1,2-diisopentadecanoylglycerol (13-methyl-tetradecanoyl, iso-C15) in the cytosol. isopentadecanoyl-phosphatidate cytidylyltransferase, encoded by 525367.9.peg.587.
- CDP-1,2-diisopentadecanoylglycerol (13-methyl-tetradecanoyl, iso-C15) + Glycerol 3-phosphate -> H+ + CMP + Phosphatidylglycerophosphate (13-methyltetradecanoyl, iso-C15) in the cytosol. isopentadecanoyl-CDPdiacylglycerolsn-glycerol-3-phosphate 3-phosphatidyltransferase, encoded by 525367.9.peg.508.
- H+ + fa3coa,Iso-C15:0 CoA Isopentadecanoyl-CoA + Glycerol 3-phosphate -> CoA + 1-isopentadecanoyl-sn-glycerol 3-phosphate (13-methyl-tetradecanoyl, iso-C15) in the cytosol. isopentadecanoyl-glycerol-3-phosphate O-acyltransferase, encoded by 525367.9.peg.1093 and 525367.9.peg.1094 and 525367.9.peg.197.
- fa11coa, Iso-C17:0 CoA Isoheptadecanoyl-CoA + 1-isoheptadecanoyl-sn-glycerol 3-phosphate (15-methyl-hexadecanoyl, iso-C17) -> CoA + 1,2-diisoheptadecanoyl-sn-glycerol 3-phosphate (15-methyl-hexadecanoyl, iso-C17) in the cytosol. isoheptadecanoyl-1-acylglycerol-3-phosphate O-acyltransferase, encoded by 525367.9.peg.225.
- H+ + 1,2-diisoheptadecanoyl-sn-glycerol 3-phosphate (15-methyl-hexadecanoyl, iso-C17) + CTP -> Diphosphate + CDP-1,2-diisoheptadecanoylglycerol (15-methyl-hexadecanoyl, iso-C17) in the cytosol. isoheptadecanoyl-phosphatidate cytidylyltransferase, encoded by 525367.9.peg.587.
- CDP-1,2-diisoheptadecanoylglycerol (15-methyl-hexadecanoyl, iso-C17) + Glycerol 3-phosphate -> H+ + CMP + Phosphatidylglycerophosphate (15-methyl-hexadecanoyl, iso-C17) in the cytosol. isoheptadecanoyl-CDPdiacylglycerolsn-glycerol-3-phosphate 3-phosphatidyltransferase, encoded by 525367.9.peg.508.
- fa11coa, Iso-C17:0 CoA Isoheptadecanoyl-CoA + Glycerol 3-phosphate -> CoA + 1-isoheptadecanoyl-sn-glycerol 3-phosphate (15-methyl-hexadecanoyl, iso-C17) in the cytosol. isoheptadecanoyl-glycerol-3-phosphate O-acyltransferase, encoded by 525367.9.peg.1093 and 525367.9.peg.1094 and 525367.9.peg.197.
- fa6coa,Iso-C16:0 CoA Isohexadecanoyl-CoA + 1-isohexadecanoyl-sn-glycerol 3-phosphate (14-methyl-pentadecanoyl, iso-C16) -> H+ + CoA + 1,2-diisohexadecanoyl-sn-glycerol 3-phosphate (14-methyl-pentadecanoyl, iso-C16) in the cytosol. isohexadecanoyl-1-acylglycerol-3-phosphate O-acyltransferase, encoded by 525367.9.peg.225.
- H+ + 1,2-diisohexadecanoyl-sn-glycerol 3-phosphate (14-methyl-pentadecanoyl, iso-C16) + CTP -> Diphosphate + CDP-1,2-diisohexadecanoylglycerol (14-methyl-pentadecanoyl, iso-C16) in the cytosol. isohexadecanoyl-phosphatidate cytidylyltransferase, encoded by 525367.9.peg.587.
- CDP-1,2-diisohexadecanoylglycerol (14-methyl-pentadecanoyl, iso-C16) + Glycerol 3-phosphate -> H+ + CMP + Phosphatidylglycerophosphate (14-methylpentadecanoyl, iso-C16) in the cytosol. isohexadecanoyl-CDPdiacylglycerolsn-glycerol-3-phosphate 3-phosphatidyltransferase, encoded by 525367.9.peg.508.
- H+ + fa6coa,Iso-C16:0 CoA Isohexadecanoyl-CoA + Glycerol 3-phosphate -> CoA + 1-isohexadecanoyl-sn-glycerol 3-phosphate (14-methyl-pentadecanoyl, iso-C16) in the cytosol. isohexadecanoyl-glycerol-3-phosphate O-acyltransferase, encoded by 525367.9.peg.1093 and 525367.9.peg.1094 and 525367.9.peg.197.
- 1-anteisopentadecanoyl-sn-glycerol 3-phosphate (12-methyl-tetradecanoyl, anteiso-C15) + fa4coa,Anteiso-C15:0 CoA Anteisopentadecanoyl-CoA -> H+ + CoA + 1,2-dianteisopentadecanoyl-sn-glycerol 3-phosphate (12-methyl-tetradecanoyl, anteiso-C15) in the cytosol. anteisopentadecanoyl-1-acylglycerol-3-phosphate O-acyltransferase, encoded by 525367.9.peg.225.
- H+ + 1,2-dianteisopentadecanoyl-sn-glycerol 3-phosphate (12-methyl-tetradecanoyl, anteiso-C15) + CTP -> Diphosphate + CDP-1,2-dianteisopentadecanoylglycerol (12-methyl-tetradecanoyl, anteiso-C15) in the cytosol. anteisopentadecanoyl-phosphatidate cytidylyltransferase, encoded by 525367.9.peg.587.
- CDP-1,2-dianteisopentadecanoylglycerol (12-methyl-tetradecanoyl, anteiso-C15) + Glycerol 3-phosphate -> H+ + CMP + Phosphatidylglycerophosphate (12-methyl-tetradecanoyl, anteiso-C15) in the cytosol. anteisopentadecanoyl-CDPdiacylglycerolsn-glycerol-3-phosphate 3-phosphatidyltransferase, encoded by 525367.9.peg.508.
- H+ + fa4coa,Anteiso-C15:0 CoA Anteisopentadecanoyl-CoA + Glycerol 3-phosphate -> CoA + 1-anteisopentadecanoyl-sn-glycerol 3-phosphate (12-methyl-tetradecanoyl, anteiso-C15) in the cytosol. anteisopentadecanoyl-glycerol-3-phosphate O-acyltransferase, encoded by 525367.9.peg.1093 and 525367.9.peg.1094 and 525367.9.peg.197.
- 1-anteisoheptadecanoyl-sn-glycerol 3-phosphate (14-methyl-hexadecanoyl, anteiso-C17) + fa12coa,Anteiso-C17:0 CoA Anteisoheptadecanoyl-CoA -> CoA + 1,2-dianteisoheptadecanoyl-sn-glycerol 3-phosphate (14-methyl-hexadecanoyl, anteiso-C17) in the cytosol. anteisoheptadecanoyl-1-acylglycerol-3-phosphate O-acyltransferase, encoded by 525367.9.peg.225.
- H+ + 1,2-dianteisoheptadecanoyl-sn-glycerol 3-phosphate (14-methyl-hexadecanoyl, anteiso-C17) + CTP -> Diphosphate + CDP-1,2-dianteisoheptadecanoylglycerol (14-methyl-hexadecanoyl, anteiso-C17) in the cytosol. anteisoheptadecanoyl-phosphatidate cytidylyltransferase, encoded by 525367.9.peg.587.
- CDP-1,2-dianteisoheptadecanoylglycerol (14-methyl-hexadecanoyl, anteiso-C17) + Glycerol 3-phosphate -> H+ + CMP + Phosphatidylglycerophosphate (14-methyl-hexadecanoyl, anteiso-C17) in the cytosol. anteisoheptadecanoyl-CDPdiacylglycerolsn-glycerol-3-phosphate 3-phosphatidyltransferase, encoded by 525367.9.peg.508.
- fa12coa,Anteiso-C17:0 CoA Anteisoheptadecanoyl-CoA + Glycerol 3-phosphate -> CoA + 1-anteisoheptadecanoyl-sn-glycerol 3-phosphate (14-methyl-hexadecanoyl, anteiso-C17) in the cytosol. anteisoheptadecanoyl-glycerol-3-phosphate O-acyltransferase, encoded by 525367.9.peg.1093 and 525367.9.peg.1094 and 525367.9.peg.197.
- H2O + Acetyl-CoA + 2,3,4,5-Tetrahydrodipicolinate <-> CoA + N Acetyl L 2 amino 6 oxopimelate in the cytosol. apolipoprotein N acyl transferase, encoded by 525367.9.peg.32.
- 2 Phosphatidylglycerol (ditetradecanoyl, n-C14:0) <-> Glycerol + cardiolipin (tetratetradecanoyl, n-C14:0) in the cytosol. myristoyl-cardiolipin synthase, encoded by 525367.9.peg.2218 or 525367.9.peg.491.
- 2 Phosphatidylglycerol (dihexadecanoyl, n-C16:0) <-> Glycerol + cardiolipin (tetrahexadecanoyl, n-C16:0) in the cytosol. palmitoyl-cardiolipin synthase, encoded by 525367.9.peg.2218 or 525367.9.peg.491.
- 2 Phosphatidylglycerol (dioctadecanoyl, n-C18:0) <-> Glycerol + cardiolipin (tetraoctadecanoyl, n-C18:0) in the cytosol. stearoyl-cardiolipin synthase, encoded by 525367.9.peg.2218 or 525367.9.peg.491.
- 2 Phosphatidylglycerol (12-methyl-tetradecanoyl, anteiso-C15) <-> Glycerol + cardiolipin (12-methyl-tetradecanoyl, anteiso-C15) in the cytosol. anteisopentadecanoyl-cardiolipin synthase, encoded by 525367.9.peg.2218 or 525367.9.peg.491.
- 2 Phosphatidylglycerol (14-methyl-hexadecanoyl, anteiso-C17) <-> Glycerol + cardiolipin (14-methyl-hexadecanoyl, anteiso-C17) in the cytosol. anteisoheptadecanoyl-cardiolipin synthase, encoded by 525367.9.peg.2218 or 525367.9.peg.491.
- 2 Phosphatidylglycerol (12-methyltridecanoyl, iso-C14) <-> Glycerol + cardiolipin (12-methyl-tridecanoyl, iso-C14) in the cytosol. isotetradecanoyl-cardiolipin synthase, encoded by 525367.9.peg.2218 or 525367.9.peg.491.
- 2 Phosphatidylglycerol (13-methyltetradecanoyl, iso-C15) <-> Glycerol + cardiolipin (13-methyl-tetradecanoyl, iso-C15) in the cytosol. isopentadecanoyl-cardiolipin synthase, encoded by 525367.9.peg.2218 or 525367.9.peg.491.
- 2 Phosphatidylglycerol (14-methylpentadecanoyl, iso-C16) <-> Glycerol + cardiolipin (14-methyl-pentadecanoyl, iso-C16) in the cytosol. isohexadecanoyl-cardiolipin synthase, encoded by 525367.9.peg.2218 or 525367.9.peg.491.
- 2 Phosphatidylglycerol (15-methyl-hexadecanoyl, iso-C17) <-> Glycerol + cardiolipin (15-methyl-hexadecanoyl, iso-C17) in the cytosol. isoheptadecanoyl-cardiolipin synthase, encoded by 525367.9.peg.2218 or 525367.9.peg.491.
- NAD+ + Glycerol -> H+ + NADH + glycerone in the cytosol. Glycerol dehydrogenase (EC 1.1.1.6), encoded by 525367.9.peg.2438.
- ATP + Glycerol -> H+ + ADP + Glycerol 3-phosphate in the cytosol. glycerol kinase (EC 2.7.1.30), encoded by 525367.9.peg.347.
- Dodecanoyl-ACP (n-C12:0ACP) + Glycerol 3-phosphate -> acyl carrier protein + 1-acyl-sn-glycerol 3-phosphate(2-) in the cytosol. glycerol-3-phosphate acyltransferase (C12:0) (EC 2.3.1.15), encoded by 525367.9.peg.1093 and 525367.9.peg.1094 and 525367.9.peg.197.
- Dodecanoyl-ACP (n-C12:0ACP) + 1-acyl-sn-glycerol 3-phosphate(2-) -> acyl carrier protein + 1,2-didodecanoyl-sn-glycerol 3-phosphate in the cytosol. 1-tetradecanoyl-sn-glycerol 3-phosphate O-acyltransferase (n-C12:0) (EC 2.3.1.51), encoded by 525367.9.peg.225.
- H+ + CTP + 1,2-didodecanoyl-sn-glycerol 3-phosphate -> Diphosphate + CDP-1,2-didodecanoylglycerol in the cytosol. CDP-diacylglycerol synthetase (n-C12:0) (EC 2.7.7.41), encoded by 525367.9.peg.587.
- CDP-1,2-didodecanoylglycerol + Glycerol 3-phosphate -> H+ + CMP + Phosphatidylglycerophosphate (didodecanoyl, n-C12:0) in the cytosol. Phosphatidylglycerol synthase (n-C12:0) (EC 2.7.8.5), encoded by 525367.9.peg.508.
- Myristoyl-ACP (n-C14:0ACP) + Glycerol 3-phosphate -> acyl carrier protein + 1-tetradecanoyl-sn-glycerol 3-phosphate in the cytosol. glycerol-3-phosphate acyltransferase (C14:0) (EC 2.3.1.15), encoded by 525367.9.peg.1093 and 525367.9.peg.1094 and 525367.9.peg.197.
- Myristoyl-ACP (n-C14:0ACP) + 1-tetradecanoyl-sn-glycerol 3-phosphate -> acyl carrier protein + 1,2-ditetradecanoyl-sn-glycerol 3-phosphate in the cytosol. 1-tetradecanoyl-sn-glycerol 3-phosphate O-acyltransferase (n-C14:0) (EC 2.3.1.51), encoded by 525367.9.peg.225.
- cis-tetradec-7-enoyl-[acyl-carrier protein] (n-C14:1) + Glycerol 3-phosphate -> acyl carrier protein + 1-tetradec-7-enoyl-sn-glycerol 3-phosphate in the cytosol. glycerol-3-phosphate acyltransferase (C14:1) (EC 2.3.1.15), encoded by 525367.9.peg.1093 and 525367.9.peg.1094 and 525367.9.peg.197.
- 1-tetradec-7-enoyl-sn-glycerol 3-phosphate + cis-tetradec-7-enoyl-[acyl-carrier protein] (n-C14:1) -> acyl carrier protein + 1,2-ditetradec-7-enoyl-sn-glycerol 3-phosphate in the cytosol. 1-tetradec-7-enoyl-sn-glycerol 3-phosphate O-acyltransferase (n-C14:1) (EC 2.3.1.51), encoded by 525367.9.peg.225.
- H+ + CTP + 1,2-ditetradec-7-enoyl-sn-glycerol 3-phosphate -> Diphosphate + CDP-1,2-ditetradec-7-enoylglycerol in the cytosol. CDP-diacylglycerol synthetase (n-C14:1) (EC 2.7.7.41), encoded by 525367.9.peg.587.
- CDP-1,2-ditetradec-7-enoylglycerol + Glycerol 3-phosphate -> H+ + CMP + Phosphatidylglycerophosphate (ditetradec-7-enoyl, n-C14:1) in the cytosol. Phosphatidylglycerol synthase (n-C14:1), encoded by 525367.9.peg.508.
- Palmitoyl-ACP (n-C16:0ACP) + Glycerol 3-phosphate -> acyl carrier protein + 1-hexadecanoyl-sn-glycerol 3-phosphate in the cytosol. glycerol-3-phosphate acyltransferase (C16:0) (EC 2.3.1.15), encoded by 525367.9.peg.1093 and 525367.9.peg.1094 and 525367.9.peg.197.
- Palmitoyl-ACP (n-C16:0ACP) + 1-hexadecanoyl-sn-glycerol 3-phosphate -> acyl carrier protein + 1,2-dihexadecanoyl-sn-glycerol 3-phosphate in the cytosol. 1-hexadecanoyl-sn-glycerol 3-phosphate O-acyltransferase (n-C16:0) (EC 2.3.1.51), encoded by 525367.9.peg.225.
- cis-hexadec-9-enoyl-[acyl-carrier protein] (n-C16:1) + Glycerol 3-phosphate -> acyl carrier protein + 1-hexadec-9-enoyl-sn-glycerol 3-phosphate in the cytosol. glycerol-3-phosphate acyltransferase (C16:1) (EC 2.3.1.15), encoded by 525367.9.peg.1093 and 525367.9.peg.1094 and 525367.9.peg.197.
- 1-hexadec-9-enoyl-sn-glycerol 3-phosphate + cis-hexadec-9-enoyl-[acyl-carrier protein] (n-C16:1) -> acyl carrier protein + 1,2-dihexadec-9-enoyl-sn-glycerol 3-phosphate in the cytosol. 1-hexadec-7-enoyl-sn-glycerol 3-phosphate O-acyltransferase (n-C16:1) (EC 2.3.1.51), encoded by 525367.9.peg.225.
- H+ + CTP + 1,2-dihexadec-9-enoyl-sn-glycerol 3-phosphate -> Diphosphate + CDP-1,2-dihexadec-9-enoylglycerol in the cytosol. CDP-diacylglycerol synthetase (n-C16:1) (EC 2.7.7.41), encoded by 525367.9.peg.587.
- CDP-1,2-dihexadec-9-enoylglycerol + Glycerol 3-phosphate -> H+ + CMP + Phosphatidylglycerophosphate (dihexadec-9-enoyl, n-C16:1) in the cytosol. Phosphatidylglycerol synthase (n-C16:1) (EC 2.7.8.5), encoded by 525367.9.peg.508.
- Octadecanoyl-ACP (n-C18:0ACP) + Glycerol 3-phosphate -> acyl carrier protein + 1-octadecanoyl-sn-glycerol 3-phosphate in the cytosol. glycerol-3-phosphate acyltransferase (C18:0) (EC 2.3.1.15), encoded by 525367.9.peg.1093 and 525367.9.peg.1094 and 525367.9.peg.197.
- 1-octadecanoyl-sn-glycerol 3-phosphate + Octadecanoyl-ACP (n-C18:0ACP) -> acyl carrier protein + 1,2-dioctadecanoyl-sn-glycerol 3-phosphate in the cytosol. 1-octadecanoyl-sn-glycerol 3-phosphate O-acyltransferase (n-C18:0) (EC 2.3.1.51), encoded by 525367.9.peg.225.
- cis-octadec-11-enoyl-[acyl-carrier protein] (n-C18:1) + Glycerol 3-phosphate -> acyl carrier protein + 1-octadec-11-enoyl-sn-glycerol 3-phosphate in the cytosol. glycerol-3-phosphate acyltransferase (C18:1) (EC 2.3.1.15), encoded by 525367.9.peg.1093 and 525367.9.peg.1094 and 525367.9.peg.197.
- 1-octadec-11-enoyl-sn-glycerol 3-phosphate + cis-octadec-11-enoyl-[acyl-carrier protein] (n-C18:1) -> acyl carrier protein + 1,2-dioctadec-11-enoyl-sn-glycerol 3-phosphate in the cytosol. 1-octadec-7-enoyl-sn-glycerol 3-phosphate O-acyltransferase (n-C18:1) (EC 2.3.1.51), encoded by 525367.9.peg.225.
- H+ + CTP + 1,2-dioctadec-11-enoyl-sn-glycerol 3-phosphate -> Diphosphate + CDP-1,2-dioctadec-11-enoylglycerol in the cytosol. CDP-diacylglycerol synthetase (n-C18:1) (EC 2.7.7.41), encoded by 525367.9.peg.587.
- CDP-1,2-dioctadec-11-enoylglycerol + Glycerol 3-phosphate -> H+ + CMP + Phosphatidylglycerophosphate (dioctadec-11-enoyl, n-C18:1) in the cytosol. Phosphatidylglycerol synthase (n-C18:1) (EC 2.7.8.5), encoded by 525367.9.peg.508.
- H+ + CTP + Glycerol 3-phosphate -> Diphosphate + CDPglycerol in the cytosol. glycerol-3-phosphate cytidylyltransferase (EC 2.7.7.39), encoded by 525367.9.peg.170 or 525367.9.peg.91.
- NAD+ + Glycerol 3-phosphate <-> H+ + NADH + Dihydroxyacetone phosphate in the cytosol. glycerol-3-phosphate dehydrogenase (NAD) (EC 1.1.1.8, 1.1.1.94), encoded by 525367.9.peg.1709.
- NADP+ + Glycerol 3-phosphate <-> H+ + NADPH + Dihydroxyacetone phosphate in the cytosol. glycerol-3-phosphate dehydrogenase (NADP) (EC 1.1.1.94), encoded by 525367.9.peg.1709.
- FAD + Glycerol 3-phosphate <-> FADH2 + Dihydroxyacetone phosphate in the cytosol. glycerol 3 phosphate dehydrogenase FAD, encoded by 525367.9.peg.204.
- Ubiquinone-8 + Glycerol 3-phosphate -> Ubiquinol-8 + Dihydroxyacetone phosphate in the cytosol. glycerol-3-phosphate dehydrogenase (ubiquinone-8), encoded by 525367.9.peg.204.
- Menaquinone 8 + Glycerol 3-phosphate -> Menaquinol 8 + Dihydroxyacetone phosphate in the cytosol. glycerol-3-phosphate dehydrogenase (menaquinone-8), encoded by 525367.9.peg.204.
- 2-Demethylmenaquinone 8 + Glycerol 3-phosphate -> Dihydroxyacetone phosphate + 2-Demethylmenaquinol 8 in the cytosol. glycerol-3-phosphate dehydrogenase (demethylmenaquinone-8) (EC 1.1.99.5), encoded by 525367.9.peg.204.
- H2O + sn-Glycero-3-phosphocholine -> H+ + Choline + Glycerol 3-phosphate in the cytosol. Glycerophosphodiester phosphodiesterase (Glycerophosphocholine) (EC 3.1.4.2, 3.1.4.46), encoded by 525367.9.peg.203.
- H2O + sn-Glycero-3-phosphoethanolamine -> H+ + Glycerol 3-phosphate + Ethanolamine in the cytosol. Glycerophosphodiester phosphodiesterase (Glycerophosphoethanolamine) (EC 3.1.4.2, 3.1.4.46), encoded by 525367.9.peg.203.
- H2O + Glycerophosphoglycerol -> H+ + Glycerol + Glycerol 3-phosphate in the cytosol. Glycerophosphodiester phosphodiesterase (Glycerophosphoglycerol) (EC 3.1.4.46), encoded by 525367.9.peg.203.

Genes: 525367.9.peg.1095, 525367.9.peg.225, 525367.9.peg.32, 525367.9.peg.2218, 525367.9.peg.491, 525367.9.peg.587, 525367.9.peg.1093, 525367.9.peg.1094, 525367.9.peg.197, 525367.9.peg.170, 525367.9.peg.91, 525367.9.peg.1709, 525367.9.peg.204, 525367.9.peg.2438, 525367.9.peg.347, 525367.9.peg.203, 525367.9.peg.508